One subsystem of Path2Models BMID000000141057, a genome-scale metabolic model of Clostridium saccharolyticum (strain ATCC 35040 / DSM 2544 / NRCC 2533 / WM1): 96 reactions and 127 genes.
The model assigns no subsystems; reactions are grouped by the KEGG pathway of their KEGG reaction, so a group may be only a fragment of its pathway. Arrows are two-way because the pipeline did not curate directions.

- pyruvate + ATP <=> H(+) + ADP + phosphoenolpyruvate in the intracellular. ATP:pyruvate 2-O-phosphotransferase (EC 2.7.1.40), encoded by Closa_0670 or Closa_1133 or Closa_1338 or Closa_4217 or MetaCyc_GHTP_707_MONOMER.
- H(+) + pyruvate + GTP <=> H(+) + GDP(2-) + phosphoenolpyruvate in the intracellular. GTP:pyruvate 2-O-phosphotransferase (EC 2.7.1.40), encoded by Closa_0670 or Closa_1133.
- thioredoxin + GDP(2-) <=> thioredoxin disulfide + H2O + dGDP in the intracellular. 2'-Deoxyguanosine 5'-diphosphate:oxidized-thioredoxin 2'-oxidoreductase (EC 1.17.4.1), encoded by Closa_1634 or Closa_1635 or MetaCyc_GHTP_1687_MONOMER or MetaCyc_GHTP_1688_MONOMER.
- dGDP + ADP <=> ATP + dGMP(2-) in the intracellular. ATP:dGMP phosphotransferase (EC 2.7.4.12, 2.7.4.8), encoded by Closa_1947.
- H2O + dGTP(3-) <=> H(+) + diphosphate(3-) + dGMP(2-) in the intracellular. 2'-Deoxyguanosine 5'-triphosphate diphosphohydrolase (EC 3.5.4.25, 3.6.1.-, 3.6.1.19, 3.6.1.23, 3.6.1.55, 3.6.1.56), encoded by Closa_0694.
- H2O + L-glutamine zwitterion + 5-phosphoribosyl diphosphate <=> diphosphate(3-) + 5-phosphonato-D-ribosylaminium(1-) + L-glutamate in the intracellular. 5-phosphoribosylamine:diphosphate phospho-alpha-D-ribosyltransferase (glutamate-amidating) (EC 2.4.2.14), encoded by Closa_1578 or MetaCyc_GHTP_1631_MONOMER.
- H2O + 5'-xanthylate(2-) + ATP + L-glutamine zwitterion <=> 2 H(+) + diphosphate(3-) + GMP(3-) + AMP + L-glutamate in the intracellular. Xanthosine-5'-phosphate:L-glutamine amido-ligase (AMP-forming) (EC 6.3.4.1, 6.3.5.2), encoded by Closa_2953 or MetaCyc_GHTP_3019_MONOMER.
- H2O + ATP + L-glutamine zwitterion + N(2)-formyl-N(1)-(5-phospho-D-ribosyl)glycinamide(2-) <=> H(+) + 2-(Formamido)-N1-(5-prime-phosphoribosyl)acetamidine + ADP + L-glutamate + phosphate in the intracellular. 5'-Phosphoribosylformylglycinamide:L-glutamine amido-ligase (ADP-forming) (EC 6.3.5.3), encoded by Closa_1348 or MetaCyc_GHTP_1398_MONOMER.
- H(+) + ATP + 2-(Formamido)-N1-(5-prime-phosphoribosyl)acetamidine <=> H(+) + 5-amino-1-(5-phosphonato-D-ribosyl)imidazol-3-ium + ADP + phosphate in the intracellular. 2-(Formamido)-N1-(5-phosphoribosyl)acetamidine cyclo-ligase (ADP-forming) (EC 6.3.3.1), encoded by Closa_1608 or MetaCyc_GHTP_1661_MONOMER.
- 2 H(+) + 5-carboxylatoamino-1-(5-O-phosphonato-D-ribosyl)imidazole(3-) + ADP + phosphate <=> ATP + 5-amino-1-(5-phosphonato-D-ribosyl)imidazol-3-ium + bicarbonate in the intracellular. 5-amino-1-(5-phospho-D-ribosyl)imidazole:carbon-dioxide ligase (ADP-forming) (EC 6.3.4.18), no gene assigned.
- 2 H(+) + 5-amino-1-(5-phosphonato-D-ribosyl)imidazole-4-carboxylate <=> CO(2) + 5-amino-1-(5-phosphonato-D-ribosyl)imidazol-3-ium in the intracellular. 1-(5-phospho-D-ribosyl)-5-amino-4-imidazolecarboxylate carboxy-lyase (EC 4.1.1.21), encoded by MetaCyc_GHTP_1660_MONOMER.
- 2 H(+) + carbamoyl phosphate(2-) + ADP <=> CO(2) + NH4(+) + ATP in the intracellular. ATP:carbamate phosphotransferase (EC 2.7.2.2), encoded by Closa_1030 or Closa_2519 or MetaCyc_GHTP_1076_MONOMER or MetaCyc_GHTP_2583_MONOMER.
- H(+) + CO(2) + 4-aminoimidazole <=> H(+) + 5-Amino-4-imidazole carboxylate in the intracellular. R04732 (EC 4.1.1.-), no gene assigned.
- H(+) + H(+) + H2O + 4-ureido-5-imidazole carboxylate <=> CO(2) + NH4(+) + 5-Amino-4-imidazole carboxylate in the intracellular. R04857 (EC 3.5.3.-), no gene assigned.
- H2O + (S)-2-ureidoglycine <=> NH4(+) + (-)-ureidoglycolate in the intracellular. Ureidoglycine aminohydrolase (EC 3.5.3.-, 3.5.3.9), encoded by Closa_1228.
- H(+) + H2O + 2'-deoxyadenosine <=> NH4(+) + 2'-deoxyinosine in the intracellular. Deoxyadenosine aminohydrolase (EC 3.5.4.17, 3.5.4.4), encoded by Closa_3596 or MetaCyc_GHTP_3676_MONOMER.
- hypoxanthine + 2-deoxy-alpha-D-ribose 1-phosphate(2-) <=> phosphate + 2'-deoxyinosine in the intracellular. Deoxyinosine:orthophosphate ribosyltransferase (EC 2.4.2.1, 2.4.2.4), encoded by Closa_1682 or Closa_3404 or MetaCyc_GHTP_1736_MONOMER.
- H(+) + H2O + adenosine <=> NH4(+) + inosine in the intracellular. Adenosine aminohydrolase (EC 3.5.4.4), encoded by Closa_3596 or MetaCyc_GHTP_3676_MONOMER.
- hypoxanthine + alpha-D-ribose 1-phosphate(2-) <=> inosine + phosphate in the intracellular. inosine:phosphate alpha-D-ribosyltransferase (EC 2.4.2.1, 2.4.2.15, 2.4.2.44), encoded by Closa_1682 or Closa_3404 or MetaCyc_GHTP_1736_MONOMER.
- H2O + inosine <=> hypoxanthine + beta-D-ribose in the intracellular. Inosine ribohydrolase (EC 3.2.2.1, 3.2.2.2, 3.2.2.8), encoded by Closa_3276.
- H2O + guanosine <=> guanine + beta-D-ribose in the intracellular. Guanosine ribohydrolase (EC 3.2.2.1, 3.2.2.2, 3.2.2.8), encoded by Closa_3276.
- H2O + adenosine <=> adenine + beta-D-ribose in the intracellular. Adenosine ribohydrolase (EC 3.2.2.1, 3.2.2.7, 3.2.2.8), encoded by Closa_3276 or Closa_1682 or Closa_3404.
- adenine + 5-phosphoribosyl diphosphate <=> diphosphate(3-) + AMP in the intracellular. AMP:diphosphate phospho-D-ribosyltransferase (EC 2.4.2.7, 2.4.2.8), encoded by Closa_3611 or MetaCyc_GHTP_3691_MONOMER.
- ATP + A 3'-phosphopolynucleotide <=> diphosphate(3-) + A 3'-phosphopolynucleotide in the intracellular. ATP:polynucleotide adenylyltransferase (EC 2.7.7.19, 2.7.7.48, 2.7.7.6), encoded by Closa_1948 or Closa_3738 or Closa_3784 or Closa_3785.
- A 3'-phosphopolynucleotide + phosphate <=> A 3'-phosphopolynucleotide + ADP in the intracellular. polyribonucleotide:phosphate adenylyltransferase (EC 2.7.7.8), encoded by Closa_3039.
- A 3'-phosphopolynucleotide + phosphate <=> GDP(2-) + A 3'-phosphopolynucleotide in the intracellular. polyribonucleotide:phosphate guanylyltransferase (EC 2.7.7.8), encoded by Closa_3039.
- A 3'-phosphopolynucleotide + GTP <=> diphosphate(3-) + A 3'-phosphopolynucleotide in the intracellular. GTP:RNA guanylyltransferase (DNA-directed) (EC 2.7.7.48, 2.7.7.6), encoded by Closa_1948 or Closa_3738 or Closa_3784 or Closa_3785.
- diphosphate(3-) + DNA <=> dATP + DNA in the intracellular. Deoxyadenosine 5'-triphosphate:DNA deoxynucleotidyltransferase (DNA-directed) (EC 2.7.7.7), encoded by Closa_0002 or Closa_0026 or Closa_0174 or Closa_0349 or Closa_0839 or Closa_1089 or Closa_1861 or Closa_1883 or Closa_3063.
- thioredoxin + ATP <=> thioredoxin disulfide + H2O + dATP in the intracellular. 2'-Deoxyadenosine 5'-triphosphate:oxydized-thioredoxin 2'-oxidoreductase (EC 1.17.4.2), encoded by Closa_2317 or Closa_2504.
- ATP + dADP <=> dATP + ADP in the intracellular. ATP:dADP phosphotransferase (EC 2.7.4.6), encoded by Closa_1133 or Closa_0670 or MetaCyc_GHTP_1179_MONOMER.
- pyruvate + dATP <=> H(+) + dADP + phosphoenolpyruvate in the intracellular. dATP:pyruvate 2-O-phosphotransferase (EC 2.7.1.40), encoded by Closa_0670 or Closa_1133.
- thioredoxin + ADP <=> thioredoxin disulfide + H2O + dADP in the intracellular. 2'-Deoxyadenosine 5'-diphosphate:oxidized-thioredoxin 2'-oxidoreductase (EC 1.17.4.1), encoded by Closa_1634 or Closa_1635 or MetaCyc_GHTP_1688_MONOMER.
- dADP + ADP <=> ATP + dAMP in the intracellular. ATP:dAMP phosphotransferase (EC 2.7.4.11, 2.7.4.3), encoded by Closa_3746.
- thioredoxin + GTP <=> thioredoxin disulfide + H2O + dGTP(3-) in the intracellular. 2'-Deoxyguanosine 5'-triphosphate:oxydized-thioredoxin 2'-oxidoreductase (EC 1.17.4.2), encoded by Closa_2317 or Closa_2504.
- H(+) + ATP + dGDP <=> dGTP(3-) + ADP in the intracellular. ATP:dGDP phosphotransferase (EC 2.7.4.6), encoded by Closa_1133 or Closa_0670 or MetaCyc_GHTP_1179_MONOMER.
- diphosphate(3-) + DNA <=> dGTP(3-) + DNA in the intracellular. Deoxyguanosine 5'-triphosphate:DNA deoxynucleotidyltransferase (DNA-directed) (EC 2.7.7.7), encoded by Closa_0002 or Closa_0026 or Closa_0174 or Closa_0349 or Closa_0839 or Closa_1089 or Closa_1861 or Closa_1883 or Closa_3063.
- H2O + dGTP(3-) <=> H(+) + triphosphate(4-) + 2'-deoxyguanosine in the intracellular. dGTP triphosphohydrolase (EC 3.1.5.1), encoded by Closa_2192 or MetaCyc_GHTP_2251_MONOMER.
- guanine + 2-deoxy-alpha-D-ribose 1-phosphate(2-) <=> 2'-deoxyguanosine + phosphate in the intracellular. Deoxyguanosine:orthophosphate ribosyltransferase (EC 2.4.2.1, 2.4.2.4), encoded by Closa_1682 or Closa_3404 or MetaCyc_GHTP_1736_MONOMER.
- pyruvate + dGTP(3-) <=> H(+) + dGDP + phosphoenolpyruvate in the intracellular. dGTP:pyruvate 2-O-phosphotransferase (EC 2.7.1.40), encoded by Closa_0670 or Closa_1133.
- 2 H(+) + diphosphate(3-) + GMP(3-) + AMP <=> NH4(+) + 5'-xanthylate(2-) + ATP in the intracellular. Xanthosine-5'-phosphate:ammonia ligase (AMP-forming) (EC 6.3.4.1, 6.3.5.2), encoded by Closa_2953 or MetaCyc_GHTP_3019_MONOMER.
- H(+) + adenine + H2O <=> NH4(+) + hypoxanthine in the intracellular. Adenine aminohydrolase (EC 3.5.4.2), encoded by Closa_3042 or Closa_3403 or Closa_4106 or MetaCyc_GHTP_3108_MONOMER or MetaCyc_GHTP_3471_MONOMER or MetaCyc_GHTP_4190_MONOMER.
- hypoxanthine + 5-phosphoribosyl diphosphate <=> diphosphate(3-) + IMP(2-) in the intracellular. IMP:diphosphate phospho-D-ribosyltransferase (EC 2.4.2.8), encoded by Closa_4061 or MetaCyc_GHTP_4168_MONOMER or MetaCyc_GHTP_4145_MONOMER.
- H(+) + IMP(2-) + L-aspartate(1-) + GTP <=> 2 H(+) + GDP(2-) + N(6)-(1,2-dicarboxylatoethyl)-AMP(4-) + phosphate in the intracellular. IMP:L-aspartate ligase (GDP-forming) (EC 6.3.4.4), encoded by Closa_1581 or MetaCyc_GHTP_1634_MONOMER.
- AMP + fumarate(2-) <=> N(6)-(1,2-dicarboxylatoethyl)-AMP(4-) in the intracellular. N6-(1,2-dicarboxyethyl)AMP AMP-lyase (fumarate-forming) (EC 4.3.2.2), encoded by Closa_1579 or Closa_1808 or MetaCyc_GHTP_1632_MONOMER.
- H(+) + GMP(3-) + ATP <=> GDP(2-) + ADP in the intracellular. ATP:GMP phosphotransferase (EC 2.7.4.8), encoded by Closa_1947 or MetaCyc_GHTP_30_MONOMER or MetaCyc_GHTP_2006_MONOMER.
- H(+) + GTP + ADP <=> ATP + GDP(2-) in the intracellular. ATP:GDP phosphotransferase (EC 2.7.4.6, 2.7.4.8), encoded by Closa_1133 or Closa_0670 or MetaCyc_GHTP_1179_MONOMER.
- H(+) + H2O + GTP <=> H(+) + GDP(2-) + phosphate in the intracellular. GTP phosphohydrolase (EC 3.6.1.15, 3.6.1.3, 3.6.1.5, 3.6.5.-, 3.6.5.1, 3.6.5.2, 3.6.5.3, 3.6.5.4, 3.6.5.5, 3.6.5.6, 3.6.5.n1), encoded by MetaCyc_GHTP_1835_MONOMER or MetaCyc_GHTP_2156_MONOMER or MetaCyc_GHTP_2178_MONOMER or MetaCyc_GHTP_3291_MONOMER.
- H(+) + guanosine 3',5'-bis(diphosphate) + H2O <=> diphosphate(3-) + GDP(2-) in the intracellular. guanosine-3',5'-bis(diphosphate) 3'-diphosphohydrolase (EC 3.1.7.2), encoded by MetaCyc_GHTP_3675_MONOMER.
- 9H-xanthine + 5-phosphoribosyl diphosphate <=> diphosphate(3-) + 5'-xanthylate(2-) in the intracellular. XMP:pyrophosphate phosphoribosyltransferase (EC 2.4.2.22, 2.4.2.8), encoded by Closa_4061 or Closa_4084 or MetaCyc_GHTP_4168_MONOMER.
- guanine + 5-phosphoribosyl diphosphate <=> diphosphate(3-) + GMP(3-) in the intracellular. GMP:diphosphate 5-phospho-alpha-D-ribosyltransferase (EC 2.4.2.22, 2.4.2.7, 2.4.2.8), encoded by Closa_4061 or Closa_4084 or Closa_3611 or MetaCyc_GHTP_4168_MONOMER or MetaCyc_GHTP_4145_MONOMER.
- H2O + GTP <=> H(+) + diphosphate(3-) + GMP(3-) in the intracellular. GTP diphosphohydrolase (diphosphate-forming) (EC 3.5.4.25, 3.6.1.19, 3.6.1.55, 3.6.1.8, 3.6.1.9), encoded by Closa_0694.
- guanosine + phosphate <=> GMP(3-) + H2O in the intracellular. Guanosine 5'-monophosphate phosphohydrolase (EC 3.1.3.1, 3.1.3.2, 3.1.3.25, 3.1.3.31, 3.1.3.5, 3.1.3.6, 3.6.1.11), encoded by MetaCyc_GHTP_286_MONOMER or MetaCyc_GHTP_2957_MONOMER.
- H2O + ITP(3-) <=> H(+) + diphosphate(3-) + IMP(2-) in the intracellular. Inosine 5'-triphosphate pyrophosphohydrolase (EC 3.6.1.-, 3.6.1.19, 3.6.1.8), encoded by Closa_0694.
- H(+) + NADH(2-) + 5'-xanthylate(2-) <=> IMP(2-) + H2O + NAD(+) in the intracellular. IMP:NAD+ oxidoreductase (EC 1.1.1.205), encoded by Closa_1009 or MetaCyc_GHTP_1055_MONOMER.
- IMP(2-) + H2O <=> 5-formamido-1-(5-phospho-D-ribosyl)imidazole-4-carboxamide(2-) in the intracellular. IMP 1,2-hydrolase (decyclizing) (EC 2.1.2.3, 3.5.4.10), encoded by Closa_2180 or MetaCyc_GHTP_2238_MONOMER.
- 10-formyltetrahydrofolate(2-) + 5-amino-1-(5-phospho-D-ribosyl)imidazole-4-carboxamide(2-) <=> 5-formamido-1-(5-phospho-D-ribosyl)imidazole-4-carboxamide(2-) + (6S)-5,6,7,8-tetrahydrofolate in the intracellular. 10-Formyltetrahydrofolate:5'-phosphoribosyl-5-amino-4-imidazolecarboxamide formyltransferase (EC 2.1.2.3), encoded by Closa_2180 or Closa_1135 or Closa_1609 or Closa_2130 or MetaCyc_GHTP_2238_MONOMER.
- ATP + 5-amino-1-(5-phospho-D-ribosyl)imidazole-4-carboxamide(2-) + formate <=> 5-formamido-1-(5-phospho-D-ribosyl)imidazole-4-carboxamide(2-) + ADP + phosphate in the intracellular. 5-formaminoimidazole-4-carboxamide-1-beta-D-ribofuranosyl 5'-monophosphate synthetase (EC 6.3.4.-), encoded by Closa_2180.
- H(+) + N(2)-formyl-N(1)-(5-phospho-D-ribosyl)glycinamide(2-) + (6S)-5,6,7,8-tetrahydrofolate <=> 10-formyltetrahydrofolate(2-) + N(1)-(5-phospho-D-ribosyl)glycinamide(1-) in the intracellular. 10-Formyltetrahydrofolate:5'-phosphoribosylglycinamide formyltransferase (EC 2.1.2.2), encoded by Closa_1609 or Closa_1135 or Closa_2130 or Closa_2180 or MetaCyc_GHTP_1662_MONOMER.
- H(+) + N(1)-(5-phospho-D-ribosyl)glycinamide(1-) + ADP + phosphate <=> glycine + ATP + 5-phosphonato-D-ribosylaminium(1-) in the intracellular. 5-Phospho-D-ribosylamine:glycine ligase (ADP-forming) (EC 6.3.4.13), encoded by Closa_1610 or MetaCyc_GHTP_1663_MONOMER.
- glycine + 5-formimidoyltetrahydrofolate(2-) <=> N-formimidoylglycine zwitterion + (6S)-5,6,7,8-tetrahydrofolate in the intracellular. 5-Formiminotetrahydrofolate:glycine N-formiminotransferase (EC 2.1.2.4), encoded by MetaCyc_GHTP_422_MONOMER.
- hypoxanthine + D-ribose 5-phosphate <=> IMP(2-) + H2O in the intracellular. 5'-Inosinate phosphoribohydrolase (EC 3.2.2.12), encoded by Closa_4061.
- inosine + phosphate <=> IMP(2-) + H2O in the intracellular. Inosine 5'-monophosphate phosphohydrolase (EC 3.1.3.1, 3.1.3.31, 3.1.3.5), encoded by MetaCyc_GHTP_286_MONOMER or MetaCyc_GHTP_2957_MONOMER.
- H2O + hypoxanthine + NAD(+) <=> H(+) + NADH(2-) + 9H-xanthine in the intracellular. hypoxanthine:NAD+ oxidoreductase (EC 1.1.1.204, 1.17.1.4), encoded by Closa_1023 or Closa_1024 or MetaCyc_GHTP_1069_MONOMER.
- H(+) + NADH(2-) + 7,9-dihydro-1H-purine-2,6,8(3H)-trione <=> 9H-xanthine + H2O + NAD(+) in the intracellular. xanthine:NAD+ oxidoreductase (EC 1.1.1.204, 1.17.1.4), encoded by Closa_1023 or Closa_1024.
- 9H-xanthine + alpha-D-ribose 1-phosphate(2-) <=> xanthosine + phosphate in the intracellular. Xanthosine:orthophosphate ribosyltransferase (EC 2.4.2.-, 2.4.2.1), encoded by Closa_1682 or Closa_3404 or MetaCyc_GHTP_1736_MONOMER.
- H2O + 5'-xanthylate(2-) <=> xanthosine + phosphate in the intracellular. Xanthosine 5'-phosphate phosphohydrolase (EC 3.1.3.5), encoded by MetaCyc_GHTP_286_MONOMER or MetaCyc_GHTP_2957_MONOMER.
- H(+) + H2O + guanine <=> NH4(+) + 9H-xanthine in the intracellular. Guanine aminohydrolase (EC 3.5.4.3), encoded by Closa_1021 or MetaCyc_GHTP_1067_MONOMER.
- H2O + hypoxanthine + dioxygen <=> 9H-xanthine + hydrogen peroxide in the intracellular. Hypoxanthine:oxygen oxidoreductase (EC 1.17.1.4, 1.17.3.2, 1.2.3.11), encoded by Closa_1023 or Closa_1024.
- hydrogen peroxide + 7,9-dihydro-1H-purine-2,6,8(3H)-trione <=> 9H-xanthine + H2O + dioxygen in the intracellular. Xanthine:oxygen oxidoreductase (EC 1.17.3.2), encoded by Closa_1023 or Closa_1024.
- H(+) + 4-ureido-5-imidazole carboxylate <=> 9H-xanthine + H2O in the intracellular. R02141 (EC 3.5.2.-), no gene assigned.
- H(+) + diphosphate(3-) + 5'-xanthylate(2-) <=> XTP(3-) + H2O in the intracellular. XTP pyrophosphohydrolase (EC 3.6.1.-, 3.6.1.19), encoded by Closa_0694.
- dITP + H2O <=> H(+) + diphosphate(3-) + dIMP in the intracellular. 2'-Deoxyinosine-5'-triphosphate pyrophosphohydrolase (EC 3.6.1.-, 3.6.1.19), encoded by Closa_0694.
- 5-phosphoribosyl diphosphate + 5-amino-4-imidazolecarboxyamide <=> diphosphate(3-) + 5-amino-1-(5-phospho-D-ribosyl)imidazole-4-carboxamide(2-) in the intracellular. 1-(5'-Phosphoribosyl)-5-amino-4-imidazolecarboxamide:pyrophosphate phosphoribosyltransferase (EC 2.4.2.7), encoded by Closa_3611.
- (2S)-2-[5-amino-1-(5-O-phosphonato-beta-D-ribosyl)imidazole-4-carboxamido]succinate <=> 5-amino-1-(5-phospho-D-ribosyl)imidazole-4-carboxamide(2-) + fumarate(2-) in the intracellular. 1-(5'-Phosphoribosyl)-5-amino-4-(N-succinocarboxamide)-imidazole AMP-lyase (EC 4.3.2.2), encoded by Closa_1579 or Closa_1808 or MetaCyc_GHTP_1632_MONOMER.
- ATP <=> diphosphate(3-) + 3',5'-cyclic AMP(1-) in the intracellular. ATP diphosphate-lyase (cyclizing; 3',5'-cyclic-AMP-forming) (EC 4.6.1.1), encoded by MetaCyc_GHTP_2436_MONOMER.
- adenosine + phosphate <=> adenine + alpha-D-ribose 1-phosphate(2-) in the intracellular. Adenosine:phosphate alpha-D-ribosyltransferase (EC 2.4.2.1, 2.4.2.28), encoded by Closa_1682 or Closa_3404 or Closa_3276 or MetaCyc_GHTP_1736_MONOMER.
- adenine + 2-deoxy-alpha-D-ribose 1-phosphate(2-) <=> 2'-deoxyadenosine + phosphate in the intracellular. Deoxyadenosine:orthophosphate ribosyltransferase (EC 2.4.2.1, 2.4.2.4), encoded by Closa_1682 or Closa_3404 or MetaCyc_GHTP_1736_MONOMER.
- alpha-D-ribose 1-phosphate(2-) <=> D-ribose 5-phosphate in the intracellular. D-Ribose 1,5-phosphomutase (EC 5.4.2.2, 5.4.2.7), encoded by Closa_1805 or Closa_0391 or Closa_2990 or MetaCyc_GHTP_1859_MONOMER or MetaCyc_GHTP_2078_MONOMER.
- H(+) + AMP + 5-phosphoribosyl diphosphate <=> ATP + D-ribose 5-phosphate in the intracellular. ATP:D-ribose-5-phosphate diphosphotransferase (EC 2.7.6.1), encoded by Closa_0115 or MetaCyc_GHTP_126_MONOMER or MetaCyc_GHTP_2158_MONOMER.
- H2O + ADP-D-ribose <=> 2 H(+) + AMP + D-ribose 5-phosphate in the intracellular. ADP-ribose ribophosphohydrolase (EC 3.6.1.-, 3.6.1.13, 3.6.1.21, 3.6.1.53), encoded by Closa_3614.
- guanine + alpha-D-ribose 1-phosphate(2-) <=> guanosine + phosphate in the intracellular. guanosine:phosphate alpha-D-ribosyltransferase (EC 2.4.2.1, 2.4.2.15), encoded by Closa_1682 or Closa_3404.
- H(+) + oxalurate + NADPH <=> (-)-ureidoglycolate + NADP(+) in the intracellular. (S)-Ureidoglycolate:NADP+ oxidoreductase (EC 1.1.1.154), encoded by MetaCyc_GHTP_3151_MONOMER.
- urea + glyoxylate <=> (-)-ureidoglycolate in the intracellular. (S)-ureidoglycolate urea-lyase (glyoxylate-forming) (EC 4.3.2.3), encoded by MetaCyc_GHTP_4181_MONOMER.
- H(+) + (2S)-2-[5-amino-1-(5-O-phosphonato-beta-D-ribosyl)imidazole-4-carboxamido]succinate + ADP + phosphate <=> ATP + L-aspartate(1-) + 5-amino-1-(5-phosphonato-D-ribosyl)imidazole-4-carboxylate in the intracellular. 1-(5-Phosphoribosyl)-5-amino-4-carboxyimidazole:L-aspartate ligase (ADP-forming) (EC 6.3.2.6), encoded by Closa_1577 or MetaCyc_GHTP_1630_MONOMER.
- 5-amino-1-(5-phosphonato-D-ribosyl)imidazole-4-carboxylate <=> 5-carboxylatoamino-1-(5-O-phosphonato-D-ribosyl)imidazole(3-) in the intracellular. 5-carboxyamino-1-(5-phospho-D-ribosyl)imidazole carboxymutase (EC 5.4.99.18), encoded by Closa_1607 or MetaCyc_GHTP_1660_MONOMER.
- ATP + ADP <=> ATP + ADP in the intracellular. ATP:ADP phosphatransferase (EC 2.4.2.12, 2.7.4.6, 3.6.4.10), encoded by Closa_1133 or Closa_0670.
- AMP + ATP <=> 2 ADP in the intracellular. ATP:AMP phosphotransferase (EC 2.7.4.3), encoded by Closa_3746 or MetaCyc_GHTP_3826_MONOMER.
- H(+) + ATP + IDP <=> ITP(3-) + ADP in the intracellular. ATP:IDP phosphotransferase (EC 2.7.4.6), encoded by Closa_1133.
- 2 H(+) + guanosine 3',5'-bis(diphosphate) + phosphate <=> H(+) + guanosine 3'-diphosphate 5'-triphosphate + H2O in the intracellular. guanosine 3'-diphosphate 5'-triphosphate 5'-phosphohydrolase (EC 3.6.1.11, 3.6.1.40), encoded by Closa_0451.
- H(+) + AMP + guanosine 3'-diphosphate 5'-triphosphate <=> ATP + GTP in the intracellular. ATP:GTP 3'-diphosphotransferase (EC 2.7.6.5), encoded by Closa_3595 or MetaCyc_GHTP_3675_MONOMER.
- H2O + 2',3'-cyclic GMP <=> H(+) + 3'-GMP in the intracellular. 2',3'-Cyclic GMP 3'-nucleotidohydrolase (EC 3.1.4.16), encoded by Closa_0266.
- H2O + 2',3'-cyclic AMP <=> H(+) + 3'-AMP in the intracellular. 2',3'-Cyclic AMP 3'-nucleotidohydrolase (EC 3.1.4.16), encoded by Closa_0266.
- dIDP + ATP <=> dITP + ADP in the intracellular. ATP:dIDP phosphotransferase (EC 2.7.4.6), encoded by Closa_1133.
- H2O + ATP <=> H(+) + ADP + phosphate in the intracellular. ATP phosphohydrolase (EC 3.6.3.6), encoded by Closa_2139 or Closa_4193 or Closa_4194 or Closa_4195 or Closa_4196 or Closa_4197 or Closa_4198 or Closa_4199 or Closa_4200 or MetaCyc_GHTP_4229_MONOMER or MetaCyc_GHTP_731_MONOMER or MetaCyc_GHTP_1052_MONOMER or MetaCyc_GHTP_3036_MONOMER or MetaCyc_GHTP_3144_MONOMER or MetaCyc_GHTP_4144_MONOMER.
- oxalurate + phosphate <=> carbamoyl phosphate(2-) + oxamate in the intracellular. Carbamoyl-phosphate:oxamate carbamoyltransferase (EC 2.1.3.5), no gene assigned.
- adenosine + phosphate <=> AMP + H2O in the intracellular. Adenosine 5'-monophosphate phosphohydrolase (EC 3.1.3.1, 3.1.3.2, 3.1.3.31, 3.1.3.5, 3.1.3.6, 3.6.1.11, 3.6.1.5, 3.6.1.9), encoded by MetaCyc_GHTP_286_MONOMER or MetaCyc_GHTP_2957_MONOMER.

Subsystem: Purine metabolism